Atrazine degradation in Corynebacterium halotolerans YIM 70093 = DSM 44683
Subsystem of Path2Models BMID000000142765, a genome-scale metabolic model of Corynebacterium halotolerans YIM 70093 = DSM 44683. It holds 1 reaction and 3 genes.
The model assigns no subsystems; reactions are grouped by the KEGG pathway of their KEGG reaction, so a group may be only a fragment of its pathway. Arrows are two-way because the pipeline did not curate directions.

- 2 H(+) + urea + H2O <=> CO(2) + 2 NH4(+) in the intracellular. Urea amidohydrolase (EC 3.5.1.5), encoded by A605_09715 or A605_09720 or A605_09725. KEGG R00131.

Genes: A605_09715, A605_09720, A605_09725